AGORA2 Escherichia coli O104 H4 str 11 4522: Transport, periplasmatic (part 2 of 6)
Organism: Escherichia coli O104 H4 str 11 4522
1159 reactions.

reaction | equation | compartment | EC | gene rule | PMID
ALAGLNtex: L-alanyl-L-glutamine diffusion extracellular to periplasm | L-alanyl-L-glutamine [extracellular space] <-> L-alanyl-L-glutamine [periplasm] | several | - | - | -
ALAGLNabcpp: L-alanyl-L-glutamine transport via ABC system, periplasmatic | L-alanyl-L-glutamine [periplasm] + ATP [cytosol] + H2O [cytosol] -> ADP [cytosol] + L-alanyl-L-glutamine [cytosol] + H+ [cytosol] + phosphate [cytosol] | several | - | - | -
ALAGLUtex: L-alanyl-L-glutamate diffusion extracellular to periplasm | L-alanyl-L-glutamate [extracellular space] <-> L-alanyl-L-glutamate [periplasm] | several | - | - | -
ALAGLUabcpp: L-alanyl-L-glutamate transport via ABC system, periplasmatic | L-alanyl-L-glutamate [periplasm] + ATP [cytosol] + H2O [cytosol] -> ADP [cytosol] + L-alanyl-L-glutamate [cytosol] + H+ [cytosol] + phosphate [cytosol] | several | - | - | -
ALAGLYtex: L-alanylglycine diffusion extracellular to periplasm | L-alanylglycine [extracellular space] <-> L-alanylglycine [periplasm] | several | - | - | -
ALAGLYabcpp: L-alanylglycine transport via ABC system, periplasmatic | L-alanylglycine [periplasm] + ATP [cytosol] + H2O [cytosol] -> ADP [cytosol] + L-alanylglycine [cytosol] + H+ [cytosol] + phosphate [cytosol] | several | - | - | -
ALAHIStex: L-alanyl-L-histidine diffusion extracellular to periplasm | L-alanyl-L-histidine [extracellular space] <-> L-alanyl-L-histidine [periplasm] | several | - | - | -
ALAHISabcpp: L-alanyl-L-histidine transport via ABC system, periplasmatic | L-alanyl-L-histidine [periplasm] + ATP [cytosol] + H2O [cytosol] -> ADP [cytosol] + L-alanyl-L-histidine [cytosol] + H+ [cytosol] + phosphate [cytosol] | several | - | - | -
ALALEUtex: L-alanyl-L-leucine diffusion extracellular to periplasm | L-alanyl-L-leucine [extracellular space] <-> L-alanyl-L-leucine [periplasm] | several | - | - | -
ALALEUabcpp: L-alanyl-L-leucine transport via ABC system, periplasmatic | L-alanyl-L-leucine [periplasm] + ATP [cytosol] + H2O [cytosol] -> ADP [cytosol] + L-alanyl-L-leucine [cytosol] + H+ [cytosol] + phosphate [cytosol] | several | - | - | -
ALATHRtex: L-alanyl-L-threonine diffusion extracellular to periplasm | L-alanyl-L-threonine [extracellular space] <-> L-alanyl-L-threonine [periplasm] | several | - | - | -
ALATHRabcpp: L-alanyl-L-threonine transport via ABC system, periplasmatic | L-alanyl-L-threonine [periplasm] + ATP [cytosol] + H2O [cytosol] -> ADP [cytosol] + L-alanyl-L-threonine [cytosol] + H+ [cytosol] + phosphate [cytosol] | several | - | - | -
ALA_Dtex: D-alanine diffusion extracellular to periplasm | D-alanine [extracellular space] <-> D-alanine [periplasm] | several | - | - | -
DALAt2rpp: D-Alanine Transport via Proton Symport, periplasmatic | D-alanine [periplasm] + H+ [periplasm] <-> D-alanine [cytosol] + H+ [cytosol] | several | - | - | -
ALA_Ltex: L-alanine diffusion extracellular to periplasm | L-alanine [extracellular space] <-> L-alanine [periplasm] | several | - | - | -
ALAPAT4tepp: Transport of Alanine via Pat4, periplasmatic | L-alanine [periplasm] <-> L-alanine [cytosol] | several | - | - | -
ALAt2pp: L-alanine transport in via proton symport, periplasmatic | L-alanine [periplasm] + H+ [periplasm] -> L-alanine [cytosol] + H+ [cytosol] | several | - | - | -
ALLTNtex: Allantoin diffusion extracellular to periplasm | Allantoin [extracellular space] <-> Allantoin [periplasm] | several | - | - | -
ALLTNt2rpp: Allatoin transport in via proton symport, periplasmatic | Allantoin [periplasm] + H+ [periplasm] <-> Allantoin [cytosol] + H+ [cytosol] | several | - | - | -
ALPZ_4OH_GLCtex: 4-Hydroxyalprazolam Glucuronide diffusion extracellular to periplasm | 4-Hydroxyalprazolam Glucuronide [extracellular space] <-> 4-Hydroxyalprazolam Glucuronide [periplasm] | several | - | - | -
ALPZ_4OH_GLCt2pp: Glucuronate transport in via proton symport 4-Hydroxyalprazolam Glucuronide, periplasmatic | 4-Hydroxyalprazolam Glucuronide [periplasm] + H+ [periplasm] -> 4-Hydroxyalprazolam Glucuronide [cytosol] + H+ [cytosol] | several | - | - | -
ALPZ_4OHtepp: beta-glucuronidase reaction product export 4-Hydroxyalprazolam, periplasmatic | 4-Hydroxyalprazolam [cytosol] -> 4-Hydroxyalprazolam [periplasm] | several | - | - | -
ALPZ_4OHtex: 4-Hydroxyalprazolam diffusion extracellular to periplasm | 4-Hydroxyalprazolam [extracellular space] <-> 4-Hydroxyalprazolam [periplasm] | several | - | - | -
ALPZ_AOH_GLCtex: Alpha-Hydroxyalprazolam Glucuronide diffusion extracellular to periplasm | Alpha-Hydroxyalprazolam Glucuronide [extracellular space] <-> Alpha-Hydroxyalprazolam Glucuronide [periplasm] | several | - | - | -
ALPZ_AOH_GLCt2pp: Glucuronate transport in via proton symport Alpha-Hydroxyalprazolam Glucuronide, periplasmatic | Alpha-Hydroxyalprazolam Glucuronide [periplasm] + H+ [periplasm] -> Alpha-Hydroxyalprazolam Glucuronide [cytosol] + H+ [cytosol] | several | - | - | -
ALPZ_AOHtepp: beta-glucuronidase reaction product export Alpha-Hydroxyalprazolam, periplasmatic | Alpha-Hydroxyalprazolam [cytosol] -> Alpha-Hydroxyalprazolam [periplasm] | several | - | - | -
ALPZ_AOHtex: Alpha-Hydroxyalprazolam diffusion extracellular to periplasm | Alpha-Hydroxyalprazolam [extracellular space] <-> Alpha-Hydroxyalprazolam [periplasm] | several | - | - | -
AM14_GLCtex: Desmethylalfentanil Glucuronide (AM14 Glucuronide) diffusion extracellular to periplasm | Desmethylalfentanil Glucuronide (AM14 Glucuronide) [extracellular space] <-> Desmethylalfentanil Glucuronide (AM14 Glucuronide) [periplasm] | several | - | - | -
AM14_GLCt2pp: Glucuronate transport in via proton symport Desmethylalfentanil Glucuronide (AM14 Glucuronide), periplasmatic | Desmethylalfentanil Glucuronide (AM14 Glucuronide) [periplasm] + H+ [periplasm] -> Desmethylalfentanil Glucuronide (AM14 Glucuronide) [cytosol] + H+ [cytosol] | several | - | - | -
AM14tepp: beta-glucuronidase reaction product export Desmethylalfentanil (AM14), periplasmatic | Desmethylalfentanil (AM14) [cytosol] -> Desmethylalfentanil (AM14) [periplasm] | several | - | - | -
AM14tex: Desmethylalfentanil (AM14) diffusion extracellular to periplasm | Desmethylalfentanil (AM14) [extracellular space] <-> Desmethylalfentanil (AM14) [periplasm] | several | - | - | -
AM1CCStepp: beta-glucuronidase reaction product export AM1c (cyclosporine), periplasmatic | AM1c (cyclosporine) [cytosol] -> AM1c (cyclosporine) [periplasm] | several | - | - | -
AM1CCStex: AM1c (cyclosporine) diffusion extracellular to periplasm | AM1c (cyclosporine) [extracellular space] <-> AM1c (cyclosporine) [periplasm] | several | - | - | -
AM1CGLCtex: AM1c-glucuronide (cyclosporine) diffusion extracellular to periplasm | AM1c-glucuronide (cyclosporine) [extracellular space] <-> AM1c-glucuronide (cyclosporine) [periplasm] | several | - | - | -
AM1CGLCt2pp: Glucuronate transport in via proton symport AM1c-glucuronide (cyclosporine), periplasmatic | AM1c-glucuronide (cyclosporine) [periplasm] + H+ [periplasm] -> AM1c-glucuronide (cyclosporine) [cytosol] + H+ [cytosol] | several | - | - | -
AM5_GLCtex: N-(4-Hydroxyphenyl)Propanamide Glucuronide (AM5 Glucuronide) diffusion extracellular to periplasm | N-(4-Hydroxyphenyl)Propanamide Glucuronide (AM5 Glucuronide) [extracellular space] <-> N-(4-Hydroxyphenyl)Propanamide Glucuronide (AM5 Glucuronide) [periplasm] | several | - | - | -
AM5_GLCt2pp: Glucuronate transport in via proton symport N-(4-Hydroxyphenyl)Propanamide Glucuronide (AM5 Glucuronide), periplasmatic | N-(4-Hydroxyphenyl)Propanamide Glucuronide (AM5 Glucuronide) [periplasm] + H+ [periplasm] -> N-(4-Hydroxyphenyl)Propanamide Glucuronide (AM5 Glucuronide) [cytosol] + H+ [cytosol] | several | - | - | -
AM5tepp: beta-glucuronidase reaction product export N-(4-Hydroxyphenyl)Propanamide (AM5), periplasmatic | N-(4-Hydroxyphenyl)Propanamide (AM5) [cytosol] -> N-(4-Hydroxyphenyl)Propanamide (AM5) [periplasm] | several | - | - | -
AM5tex: N-(4-Hydroxyphenyl)Propanamide (AM5) diffusion extracellular to periplasm | N-(4-Hydroxyphenyl)Propanamide (AM5) [extracellular space] <-> N-(4-Hydroxyphenyl)Propanamide (AM5) [periplasm] | several | - | - | -
AM6_GLCtex: Desmethylnoralfentanil Glucuronide (AM6 Glucuronide) diffusion extracellular to periplasm | Desmethylnoralfentanil Glucuronide (AM6 Glucuronide) [extracellular space] <-> Desmethylnoralfentanil Glucuronide (AM6 Glucuronide) [periplasm] | several | - | - | -
AM6_GLCt2pp: Glucuronate transport in via proton symport Desmethylnoralfentanil Glucuronide (AM6 Glucuronide), periplasmatic | Desmethylnoralfentanil Glucuronide (AM6 Glucuronide) [periplasm] + H+ [periplasm] -> Desmethylnoralfentanil Glucuronide (AM6 Glucuronide) [cytosol] + H+ [cytosol] | several | - | - | -
AM6tepp: beta-glucuronidase reaction product export Desmethylnoralfentanil (AM6), periplasmatic | Desmethylnoralfentanil (AM6) [cytosol] -> Desmethylnoralfentanil (AM6) [periplasm] | several | - | - | -
AM6tex: Desmethylnoralfentanil (AM6) diffusion extracellular to periplasm | Desmethylnoralfentanil (AM6) [extracellular space] <-> Desmethylnoralfentanil (AM6) [periplasm] | several | - | - | -
AMIO_C_GLCtex: Carboxylamiodarone Glucuronide (M19) diffusion extracellular to periplasm | Carboxylamiodarone Glucuronide (M19) [extracellular space] <-> Carboxylamiodarone Glucuronide (M19) [periplasm] | several | - | - | -
AMIO_C_GLCt2pp: Glucuronate transport in via proton symport Carboxylamiodarone Glucuronide (M19), periplasmatic | Carboxylamiodarone Glucuronide (M19) [periplasm] + H+ [periplasm] -> Carboxylamiodarone Glucuronide (M19) [cytosol] + H+ [cytosol] | several | - | - | -
AMIO_Ctepp: beta-glucuronidase reaction product export Carboxylamiodarone (M12), periplasmatic | Carboxylamiodarone (M12) [cytosol] -> Carboxylamiodarone (M12) [periplasm] | several | - | - | -
AMIO_Ctex: Carboxylamiodarone (M12) diffusion extracellular to periplasm | Carboxylamiodarone (M12) [extracellular space] <-> Carboxylamiodarone (M12) [periplasm] | several | - | - | -
AMIO_GLCtex: Amiodarone Glucuronide (M16) diffusion extracellular to periplasm | Amiodarone Glucuronide (M16) [extracellular space] <-> Amiodarone Glucuronide (M16) [periplasm] | several | - | - | -
AMIO_GLCt2pp: Glucuronate transport in via proton symport Amiodarone Glucuronide (M16), periplasmatic | Amiodarone Glucuronide (M16) [periplasm] + H+ [periplasm] -> Amiodarone Glucuronide (M16) [cytosol] + H+ [cytosol] | several | - | - | -
AMIOtepp: beta-glucuronidase reaction product export Amiodarone, periplasmatic | Amiodarone [cytosol] -> Amiodarone [periplasm] | several | - | - | -
AMIOtex: Amiodarone diffusion extracellular to periplasm | Amiodarone [extracellular space] <-> Amiodarone [periplasm] | several | - | - | -
AMNTD_M6_GLCtex: Amantadine M6 Glucuronide diffusion extracellular to periplasm | Amantadine M6 Glucuronide [extracellular space] <-> Amantadine M6 Glucuronide [periplasm] | several | - | - | -
AMNTD_M6_GLCt2pp: Glucuronate transport in via proton symport Amantadine M6 Glucuronide, periplasmatic | Amantadine M6 Glucuronide [periplasm] + H+ [periplasm] -> Amantadine M6 Glucuronide [cytosol] + H+ [cytosol] | several | - | - | -
AMNTD_M6tepp: beta-glucuronidase reaction product export Oxidation Product Of M3 M6, periplasmatic | Oxidation Product Of M3 M6 [cytosol] -> Oxidation Product Of M3 M6 [periplasm] | several | - | - | -
AMNTD_M6tex: Oxidation Product Of M3 M6 diffusion extracellular to periplasm | Oxidation Product Of M3 M6 [extracellular space] <-> Oxidation Product Of M3 M6 [periplasm] | several | - | - | -
AMN_B_GLY_GLCtex: 4-Aminobenzoylglycine Glucuronide diffusion extracellular to periplasm | 4-Aminobenzoylglycine Glucuronide [extracellular space] <-> 4-Aminobenzoylglycine Glucuronide [periplasm] | several | - | - | -
AMN_B_GLY_GLCt2pp: Glucuronate transport in via proton symport 4-Aminobenzoylglycine Glucuronide, periplasmatic | 4-Aminobenzoylglycine Glucuronide [periplasm] + H+ [periplasm] -> 4-Aminobenzoylglycine Glucuronide [cytosol] + H+ [cytosol] | several | - | - | -
AMN_B_GLYtepp: beta-glucuronidase reaction product export 4-Aminobenzoylglycine, periplasmatic | 4-Aminobenzoylglycine [cytosol] -> 4-Aminobenzoylglycine [periplasm] | several | - | - | -
AMN_B_GLYtex: 4-Aminobenzoylglycine diffusion extracellular to periplasm | 4-Aminobenzoylglycine [extracellular space] <-> 4-Aminobenzoylglycine [periplasm] | several | - | - | -
ANZPtex: 7-Amino Nitrozepam diffusion extracellular to periplasm | 7-Amino Nitrozepam [extracellular space] <-> 7-Amino Nitrozepam [periplasm] | several | - | - | -
ARAB_Ltex: L-arabinose diffusion extracellular to periplasm | L-arabinose [extracellular space] <-> L-arabinose [periplasm] | several | - | - | -
ARBabcpp: L-arabinose transport via ABC system, periplasmatic | L-arabinose [periplasm] + ATP [cytosol] + H2O [cytosol] -> ADP [cytosol] + L-arabinose [cytosol] + H+ [cytosol] + phosphate [cytosol] | several | 3.6.3.17 | - | -
ARBt2rpp: L-arabinose transport via proton symport, periplasmatic | L-arabinose [periplasm] + H+ [periplasm] <-> L-arabinose [cytosol] + H+ [cytosol] | several | - | - | -
ARBTtex: Arbutin diffusion extracellular to periplasm | Arbutin [extracellular space] <-> Arbutin [periplasm] | several | - | - | -
ARBTptspp: arbutin transport via PEP:Pyr PTS, periplasmatic | Arbutin [periplasm] + Phosphoenolpyruvate [cytosol] -> Arbutin 6-phosphate [cytosol] + Pyruvate [cytosol] | several | - | - | -
ARG_Ltex: L-arginine diffusion extracellular to periplasm | L-arginine [extracellular space] <-> L-arginine [periplasm] | several | - | - | -
r1667pp: Y+Lat2 Utilized Transport, periplasmatic | L-arginine [periplasm] + Ornithine [cytosol] <-> L-arginine [cytosol] + Ornithine [periplasm] | several | - | - | -
ORNabcpp: ornithine transport via ABC system, periplasmatic | ATP [cytosol] + H2O [cytosol] + Ornithine [periplasm] -> ADP [cytosol] + H+ [cytosol] + Ornithine [cytosol] + phosphate [cytosol] | several | 3.6.3.21 | - | -
PTRCORNt7pp: putrescine/ornithine antiporter, periplasmatic | Ornithine [cytosol] + Putrescine [periplasm] <-> Ornithine [periplasm] + Putrescine [cytosol] | several | - | - | -
ORNtex: Ornithine diffusion extracellular to periplasm | Ornithine [extracellular space] <-> Ornithine [periplasm] | several | - | - | -
PTRCtex2pp: putrescine excretion (cytosol to extracellular), periplasmatic | Putrescine [cytosol] -> Putrescine [periplasm] | several | - | - | -
PTRCabcpp: Putrescine-ABC transport, periplasmatic | ATP [cytosol] + H2O [cytosol] + Putrescine [periplasm] -> ADP [cytosol] + H+ [cytosol] + phosphate [cytosol] + Putrescine [cytosol] | several | 3.6.3.31 | - | -
PTRCt2pp: putrescine transport in via proton symport, periplasmatic | H+ [periplasm] + Putrescine [periplasm] -> H+ [cytosol] + Putrescine [cytosol] | several | - | - | -
PTRCtex: Putrescine diffusion extracellular to periplasm | Putrescine [extracellular space] <-> Putrescine [periplasm] | several | - | - | -
ASN_Ltex: L-asparagine diffusion extracellular to periplasm | L-asparagine [extracellular space] <-> L-asparagine [periplasm] | several | - | - | -
ASNt2rpp: L-asparagine reversible transport via proton symport, periplasmatic | L-asparagine [periplasm] + H+ [periplasm] <-> L-asparagine [cytosol] + H+ [cytosol] | several | - | - | -
ASO3tex: arsenite diffusion extracellular to periplasm | arsenite [extracellular space] <-> arsenite [periplasm] | several | - | - | -
ASO3tpp: arsenite transport via diffusion, periplasmatic | arsenite [periplasm] <-> arsenite [cytosol] | several | - | - | -
ASO4tex: arsenate diffusion extracellular to periplasm | arsenate [extracellular space] <-> arsenate [periplasm] | several | - | - | -
ASO4tpp: Arsenate transport via permease, periplasmatic | arsenate [periplasm] <-> arsenate [cytosol] | several | - | - | -
ASP_Ltex: L-aspartate diffusion extracellular to periplasm | L-aspartate [extracellular space] <-> L-aspartate [periplasm] | several | - | - | -
ASPabcpp: L-aspartate transport via ABC system, periplasmatic | L-aspartate [periplasm] + ATP [cytosol] + H2O [cytosol] -> ADP [cytosol] + L-aspartate [cytosol] + H+ [cytosol] + phosphate [cytosol] | several | 3.6.3.21 | - | -
ASPt2_2ipp: Aspartate transport via proton symport (2 H) irreversible, periplasmatic | L-aspartate [periplasm] + 2 H+ [periplasm] -> L-aspartate [cytosol] + 2 H+ [cytosol] | several | - | - | -
ASPt2_3pp: L-asparate transport via proton symport (3 H), periplasmatic | L-aspartate [periplasm] + 3 H+ [periplasm] -> L-aspartate [cytosol] + 3 H+ [cytosol] | several | - | - | -
ATVACIDtepp: beta-glucuronidase reaction product export atorvastatin-acid, periplasmatic | atorvastatin-acid [cytosol] -> atorvastatin-acid [periplasm] | several | - | - | -
ATVACIDtex: atorvastatin-acid diffusion extracellular to periplasm | atorvastatin-acid [extracellular space] <-> atorvastatin-acid [periplasm] | several | - | - | -
ATVACYLGLUCtex: atorvastatin-acyl-glucuronide / G2 diffusion extracellular to periplasm | atorvastatin-acyl-glucuronide / G2 [extracellular space] <-> atorvastatin-acyl-glucuronide / G2 [periplasm] | several | - | - | -
ATVACYLGLUCt2pp: Glucuronate transport in via proton symport atorvastatin-acyl-glucuronide / G2, periplasmatic | atorvastatin-acyl-glucuronide / G2 [periplasm] + H+ [periplasm] -> atorvastatin-acyl-glucuronide / G2 [cytosol] + H+ [cytosol] | several | - | - | -
ATVETHGLUCtex: atorvastatin-ether-glucuronide -G1 diffusion extracellular to periplasm | atorvastatin-ether-glucuronide -G1 [extracellular space] <-> atorvastatin-ether-glucuronide -G1 [periplasm] | several | - | - | -
ATVETHGLUCt2pp: Glucuronate transport in via proton symport atorvastatin-ether-glucuronide -G1, periplasmatic | atorvastatin-ether-glucuronide -G1 [periplasm] + H+ [periplasm] -> atorvastatin-ether-glucuronide -G1 [cytosol] + H+ [cytosol] | several | - | - | -
ATVLACGLUCtex: atorvastatin-lactone-ether-glucuronide / G3 diffusion extracellular to periplasm | atorvastatin-lactone-ether-glucuronide / G3 [extracellular space] <-> atorvastatin-lactone-ether-glucuronide / G3 [periplasm] | several | - | - | -
ATVLACGLUCt2pp: Glucuronate transport in via proton symport atorvastatin-lactone-ether-glucuronide / G3, periplasmatic | atorvastatin-lactone-ether-glucuronide / G3 [periplasm] + H+ [periplasm] -> atorvastatin-lactone-ether-glucuronide / G3 [cytosol] + H+ [cytosol] | several | - | - | -
ATVLACtepp: beta-glucuronidase reaction product export atorvastatin-lactone, periplasmatic | atorvastatin-lactone [cytosol] -> atorvastatin-lactone [periplasm] | several | - | - | -
ATVLACtex: atorvastatin-lactone diffusion extracellular to periplasm | atorvastatin-lactone [extracellular space] <-> atorvastatin-lactone [periplasm] | several | - | - | -
BHPM_GLCtex: Bis-(P-Hydroxy-Phenyl)-Pyridyl-2-Methane Glucuronide diffusion extracellular to periplasm | Bis-(P-Hydroxy-Phenyl)-Pyridyl-2-Methane Glucuronide [extracellular space] <-> Bis-(P-Hydroxy-Phenyl)-Pyridyl-2-Methane Glucuronide [periplasm] | several | - | - | -
BHPM_GLCt2pp: Glucuronate transport in via proton symport Bis-(P-Hydroxy-Phenyl)-Pyridyl-2-Methane Glucuronide, periplasmatic | Bis-(P-Hydroxy-Phenyl)-Pyridyl-2-Methane Glucuronide [periplasm] + H+ [periplasm] -> Bis-(P-Hydroxy-Phenyl)-Pyridyl-2-Methane Glucuronide [cytosol] + H+ [cytosol] | several | - | - | -
BHPMtepp: beta-glucuronidase reaction product export (Bis-(P-Hydroxyphenyl)-Pyridyl-2-Methane, periplasmatic | (Bis-(P-Hydroxyphenyl)-Pyridyl-2-Methane [cytosol] -> (Bis-(P-Hydroxyphenyl)-Pyridyl-2-Methane [periplasm] | several | - | - | -
BHPMtex: (Bis-(P-Hydroxyphenyl)-Pyridyl-2-Methane diffusion extracellular to periplasm | (Bis-(P-Hydroxyphenyl)-Pyridyl-2-Methane [extracellular space] <-> (Bis-(P-Hydroxyphenyl)-Pyridyl-2-Methane [periplasm] | several | - | - | -
BILR_355tepp: beta-glucuronidase reaction product export BILR 355, periplasmatic | BILR 355 [cytosol] -> BILR 355 [periplasm] | several | - | - | -
BILR_355tex: BILR 355 diffusion extracellular to periplasm | BILR 355 [extracellular space] <-> BILR 355 [periplasm] | several | - | - | -
BILR_M10tex: BILR M10 diffusion extracellular to periplasm | BILR M10 [extracellular space] <-> BILR M10 [periplasm] | several | - | - | -
BILR_M10t2pp: Glucuronate transport in via proton symport BILR M10, periplasmatic | BILR M10 [periplasm] + H+ [periplasm] -> BILR M10 [cytosol] + H+ [cytosol] | several | - | - | -
BILR_M12tex: BILR M12 diffusion extracellular to periplasm | BILR M12 [extracellular space] <-> BILR M12 [periplasm] | several | - | - | -
BILR_M12t2pp: Glucuronate transport in via proton symport BILR M12, periplasmatic | BILR M12 [periplasm] + H+ [periplasm] -> BILR M12 [cytosol] + H+ [cytosol] | several | - | - | -
BILR_M14tepp: beta-glucuronidase reaction product export BILR M14, periplasmatic | BILR M14 [cytosol] -> BILR M14 [periplasm] | several | - | - | -
BILR_M14tex: BILR M14 diffusion extracellular to periplasm | BILR M14 [extracellular space] <-> BILR M14 [periplasm] | several | - | - | -
BILR_M15tex: BILR M15 diffusion extracellular to periplasm | BILR M15 [extracellular space] <-> BILR M15 [periplasm] | several | - | - | -
BILR_M15t2pp: Glucuronate transport in via proton symport BILR M15, periplasmatic | BILR M15 [periplasm] + H+ [periplasm] -> BILR M15 [cytosol] + H+ [cytosol] | several | - | - | -
BILR_M16tex: BILR M16 diffusion extracellular to periplasm | BILR M16 [extracellular space] <-> BILR M16 [periplasm] | several | - | - | -
BILR_M16t2pp: Glucuronate transport in via proton symport BILR M16, periplasmatic | BILR M16 [periplasm] + H+ [periplasm] -> BILR M16 [cytosol] + H+ [cytosol] | several | - | - | -
BILR_M7tepp: beta-glucuronidase reaction product export BILR M7, periplasmatic | BILR M7 [cytosol] -> BILR M7 [periplasm] | several | - | - | -
BILR_M7tex: BILR M7 diffusion extracellular to periplasm | BILR M7 [extracellular space] <-> BILR M7 [periplasm] | several | - | - | -
BSN_GLCtex: Bosentan Glucuronide diffusion extracellular to periplasm | Bosentan Glucuronide [extracellular space] <-> Bosentan Glucuronide [periplasm] | several | - | - | -
BSN_GLCt2pp: Glucuronate transport in via proton symport Bosentan Glucuronide, periplasmatic | Bosentan Glucuronide [periplasm] + H+ [periplasm] -> Bosentan Glucuronide [cytosol] + H+ [cytosol] | several | - | - | -
BSNtepp: beta-glucuronidase reaction product export Bosentan, periplasmatic | Bosentan [cytosol] -> Bosentan [periplasm] | several | - | - | -
BSNtex: Bosentan diffusion extracellular to periplasm | Bosentan [extracellular space] <-> Bosentan [periplasm] | several | - | - | -
BTNtex: Biotin diffusion extracellular to periplasm | Biotin [extracellular space] <-> Biotin [periplasm] | several | - | - | -
BTNT5rpp: Biotin uptake via permease (reversible), periplasmatic | Biotin [periplasm] <-> Biotin [cytosol] | several | - | - | -
BUTSO3tex: butanesulfonate diffusion extracellular to periplasm | butanesulfonate [extracellular space] <-> butanesulfonate [periplasm] | several | - | - | -
BUTSO3abcpp: butanesulfonate transport via ABC system, periplasmatic | ATP [cytosol] + butanesulfonate [periplasm] + H2O [cytosol] -> ADP [cytosol] + butanesulfonate [cytosol] + H+ [cytosol] + phosphate [cytosol] | several | - | - | -
BZAMt2rpp: Benzamide transport via proton symport, periplasm | Benzamide [periplasm] + H+ [periplasm] <-> Benzamide [cytosol] + H+ [cytosol] | several | - | - | -
BZ_GLCtex: Benzoic Acid Glucuronide diffusion extracellular to periplasm | Benzoic Acid Glucuronide [extracellular space] <-> Benzoic Acid Glucuronide [periplasm] | several | - | - | -
BZ_GLCt2pp: Glucuronate transport in via proton symport Benzoic Acid Glucuronide, periplasmatic | Benzoic Acid Glucuronide [periplasm] + H+ [periplasm] -> Benzoic Acid Glucuronide [cytosol] + H+ [cytosol] | several | - | - | -
BZtepp: beta-glucuronidase reaction product export Benzoate, periplasmatic | benzoate [cytosol] -> benzoate [periplasm] | several | - | - | -
BZtex: benzoate diffusion extracellular to periplasm | benzoate [extracellular space] <-> benzoate [periplasm] | several | - | - | -
C02528tex: chenodeoxycholate diffusion extracellular to periplasm | chenodeoxycholate [extracellular space] <-> chenodeoxycholate [periplasm] | several | - | - | -
BIACt2pp: Bile acid transport, chenodeoxycholate, periplasmatic | chenodeoxycholate [periplasm] + H+ [periplasm] <-> chenodeoxycholate [cytosol] + H+ [cytosol] | several | - | - | -
CA2tex: calcium(2+) diffusion extracellular to periplasm | calcium(2+) [extracellular space] <-> calcium(2+) [periplasm] | several | 3.6.3.8 | - | -
CAt4ipp: Calcium transport via proton antiport, irreversible, periplasmatic | calcium(2+) [periplasm] + H+ [cytosol] -> calcium(2+) [cytosol] + H+ [periplasm] | several | - | - | -
CARIBUPGLU_Stex: S-carboxy ibuprofen glucuronide diffusion extracellular to periplasm | S-carboxy ibuprofen glucuronide [extracellular space] <-> S-carboxy ibuprofen glucuronide [periplasm] | several | - | - | -
CARIBUPGLU_St2pp: Glucuronate transport in via proton symport (in),S-carboxy ibuprofen glucuronide, periplasmatic | S-carboxy ibuprofen glucuronide [periplasm] + H+ [periplasm] -> S-carboxy ibuprofen glucuronide [cytosol] + H+ [cytosol] | several | - | - | -
CARIBUP_Stepp: beta-glucuronidase reaction product export,S-carboxy ibuprofen, periplasmatic | S-carboxy ibuprofen [cytosol] -> S-carboxy ibuprofen [periplasm] | several | - | - | -
CARIBUP_Stex: S-carboxy ibuprofen diffusion extracellular to periplasm | S-carboxy ibuprofen [extracellular space] <-> S-carboxy ibuprofen [periplasm] | several | - | - | -
CBL1tex: Cob(I)alamin diffusion extracellular to periplasm | Cob(I)alamin [extracellular space] <-> Cob(I)alamin [periplasm] | several | - | - | -
CBL1abcpp: Cob(1)alamin transport via ABC system, periplasmatic | ATP [cytosol] + Cob(I)alamin [periplasm] + H2O [cytosol] -> ADP [cytosol] + Cob(I)alamin [cytosol] + H+ [cytosol] + phosphate [cytosol] | several | 3.6.3.33 | - | -
CBl1tepp: Cobalamin secretion, periplasmatic | Cob(I)alamin [cytosol] -> Cob(I)alamin [periplasm] | several | - | - | -
CBL2tex: Cob(II)alamin diffusion extracellular to periplasm | Cob(II)alamin [extracellular space] <-> Cob(II)alamin [periplasm] | several | - | - | -
CBL2abcpp: Cob(II)alamin transport via ABC system, periplasmatic | ATP [cytosol] + Cob(II)alamin [periplasm] + H2O [cytosol] -> ADP [cytosol] + Cob(II)alamin [cytosol] + H+ [cytosol] + phosphate [cytosol] | several | - | - | -
CBZ_GLCtex: Carbamazepine Glucuronide diffusion extracellular to periplasm | Carbamazepine Glucuronide [extracellular space] <-> Carbamazepine Glucuronide [periplasm] | several | - | - | -
CBZ_GLCt2pp: Glucuronate transport in via proton symport Carbamazepine Glucuronide, periplasmatic | Carbamazepine Glucuronide [periplasm] + H+ [periplasm] -> Carbamazepine Glucuronide [cytosol] + H+ [cytosol] | several | - | - | -
CBZtepp: beta-glucuronidase reaction product export Carbamazepine, periplasmatic | Carbamazepine [cytosol] -> Carbamazepine [periplasm] | several | - | - | -
CBZtex: Carbamazepine diffusion extracellular to periplasm | Carbamazepine [extracellular space] <-> Carbamazepine [periplasm] | several | - | - | -
CD2abc1pp: cadmium transport out via ABC system, periplasmatic | ATP [cytosol] + Cadmium [cytosol] + H2O [cytosol] -> ADP [cytosol] + Cadmium [periplasm] + H+ [cytosol] + phosphate [cytosol] | several | - | - | -
CD2tex: Cadmium diffusion extracellular to periplasm | Cadmium [extracellular space] <-> Cadmium [periplasm] | several | - | - | -
CD6168_GLCtex: CD6168 Glucuronide diffusion extracellular to periplasm | CD6168 Glucuronide [extracellular space] <-> CD6168 Glucuronide [periplasm] | several | - | - | -
CD6168_GLCt2pp: Glucuronate transport in via proton symport CD6168 Glucuronide, periplasmatic | CD6168 Glucuronide [periplasm] + H+ [periplasm] -> CD6168 Glucuronide [cytosol] + H+ [cytosol] | several | - | - | -
CD6168tepp: beta-glucuronidase reaction product export CD6168, periplasmatic | CD6168 [cytosol] -> CD6168 [periplasm] | several | - | - | -
CD6168tex: CD6168 diffusion extracellular to periplasm | CD6168 [extracellular space] <-> CD6168 [periplasm] | several | - | - | -
CELLBtex: cellobiose diffusion extracellular to periplasm | cellobiose [extracellular space] <-> cellobiose [periplasm] | several | - | - | -
CELBptspp: cellobiose transport via PEPPyr PTS, periplasmatic | cellobiose [periplasm] + Phosphoenolpyruvate [cytosol] -> 6-Phospho-beta-D-glucosyl-(1,4)-D-glucose [cytosol] + Pyruvate [cytosol] | several | - | - | -
CGLYtex: L-cysteinylglycine diffusion extracellular to periplasm | L-cysteinylglycine [extracellular space] <-> L-cysteinylglycine [periplasm] | several | - | - | -
CGLYabcpp: L-cysteinylglycine transport via ABC system, periplasmatic | ATP [cytosol] + L-cysteinylglycine [periplasm] + H2O [cytosol] -> ADP [cytosol] + L-cysteinylglycine [cytosol] + H+ [cytosol] + phosphate [cytosol] | several | - | - | -
CHLPHNCL_GLCtex: Chloramphenicol 3-Glucuronide diffusion extracellular to periplasm | Chloramphenicol 3-Glucuronide [extracellular space] <-> Chloramphenicol 3-Glucuronide [periplasm] | several | - | - | -
CHLPHNCL_GLCt2pp: Glucuronate transport in via proton symport Chloramphenicol 3-Glucuronide, periplasmatic | Chloramphenicol 3-Glucuronide [periplasm] + H+ [periplasm] -> Chloramphenicol 3-Glucuronide [cytosol] + H+ [cytosol] | several | - | - | -
CHLPHNCLtepp: beta-glucuronidase reaction product export Chloramphenicol, periplasmatic | Chloramphenicol [cytosol] -> Chloramphenicol [periplasm] | several | - | - | -
CHLPHNCLtex: Chloramphenicol diffusion extracellular to periplasm | Chloramphenicol [extracellular space] <-> Chloramphenicol [periplasm] | several | - | - | -
CHOLATEtex: Cholate diffusion extracellular to periplasm | Cholate [extracellular space] <-> Cholate [periplasm] | several | - | - | -
BIACt1pp: Bile acid transport, cholate, periplasmatic | Cholate [periplasm] + H+ [periplasm] <-> Cholate [cytosol] + H+ [cytosol] | several | - | - | -
CHOLtex: Choline diffusion extracellular to periplasm | Choline [extracellular space] <-> Choline [periplasm] | several | - | - | -
CHLt2rpp: choline transport via proton symport, reversible, periplasmatic | Choline [periplasm] + H+ [periplasm] <-> Choline [cytosol] + H+ [cytosol] | several | - | - | -
CITtex: Citrate diffusion extracellular to periplasm | Citrate [extracellular space] <-> Citrate [periplasm] | several | - | - | -
CITt7pp: Citrate transport via succinate antiport, periplasmatic | Citrate [periplasm] + Succinate [cytosol] <-> Citrate [cytosol] + Succinate [periplasm] | several | - | - | -
SUCCt2_2pp: succinate transport via proton symport (2 H), periplasmatic | 2 H+ [periplasm] + Succinate [periplasm] -> 2 H+ [cytosol] + Succinate [cytosol] | several | - | - | -
SUCCtpp: Succinate transport via diffusion, periplasmatic | Succinate [cytosol] <-> Succinate [periplasm] | several | - | - | -
SUCCt2_3pp: Succintate transport via proton symport (3 H), periplasmatic | 3 H+ [periplasm] + Succinate [periplasm] -> 3 H+ [cytosol] + Succinate [cytosol] | several | - | - | -
SUCCtex: Succinate diffusion extracellular to periplasm | Succinate [extracellular space] <-> Succinate [periplasm] | several | - | - | -
FEDCabcpp: iron (III) dicitrate transport via ABC system, periplasmatic | ATP [cytosol] + 2 Citrate [periplasm] + Fe3+ [periplasm] + H2O [cytosol] -> ADP [cytosol] + 2 Citrate [cytosol] + Fe3+ [cytosol] + H+ [cytosol] + phosphate [cytosol] | several | - | - | -
CLCXB_C_GLCtex: Carboxycelecoxib Glucuronide diffusion extracellular to periplasm | Carboxycelecoxib Glucuronide [extracellular space] <-> Carboxycelecoxib Glucuronide [periplasm] | several | - | - | -
CLCXB_C_GLCt2pp: Glucuronate transport in via proton symport Carboxycelecoxib Glucuronide, periplasmatic | Carboxycelecoxib Glucuronide [periplasm] + H+ [periplasm] -> Carboxycelecoxib Glucuronide [cytosol] + H+ [cytosol] | several | - | - | -
CLCXB_Ctepp: beta-glucuronidase reaction product export Carboxycelecoxib, periplasmatic | Carboxycelecoxib [cytosol] -> Carboxycelecoxib [periplasm] | several | - | - | -
CLCXB_Ctex: Carboxycelecoxib diffusion extracellular to periplasm | Carboxycelecoxib [extracellular space] <-> Carboxycelecoxib [periplasm] | several | - | - | -
CLCXB_GLCtex: Celecoxib Glucuronide diffusion extracellular to periplasm | Celecoxib Glucuronide [extracellular space] <-> Celecoxib Glucuronide [periplasm] | several | - | - | -
CLCXB_GLCt2pp: Glucuronate transport in via proton symport Celecoxib Glucuronide, periplasmatic | Celecoxib Glucuronide [periplasm] + H+ [periplasm] -> Celecoxib Glucuronide [cytosol] + H+ [cytosol] | several | - | - | -
CLCXBtepp: beta-glucuronidase reaction product export Celecoxib, periplasmatic | Celecoxib [cytosol] -> Celecoxib [periplasm] | several | - | - | -
CLCXBtex: Celecoxib diffusion extracellular to periplasm | Celecoxib [extracellular space] <-> Celecoxib [periplasm] | several | - | - | -
CLOBI_Ctepp: beta-glucuronidase reaction product export Clopidogrel Carboxylic Acid, periplasmatic | Clopidogrel Carboxylic Acid [cytosol] -> Clopidogrel Carboxylic Acid [periplasm] | several | - | - | -
CLOBI_Ctex: Clopidogrel Carboxylic Acid diffusion extracellular to periplasm | Clopidogrel Carboxylic Acid [extracellular space] <-> Clopidogrel Carboxylic Acid [periplasm] | several | - | - | -
CLOBI_GLCtex: Clopidogrel Acyl-Beta-D-Glucuronide diffusion extracellular to periplasm | Clopidogrel Acyl-Beta-D-Glucuronide [extracellular space] <-> Clopidogrel Acyl-Beta-D-Glucuronide [periplasm] | several | - | - | -
CLOBI_GLCt2pp: Glucuronate transport in via proton symport Clopidogrel Acyl-Beta-D-Glucuronide, periplasmatic | Clopidogrel Acyl-Beta-D-Glucuronide [periplasm] + H+ [periplasm] -> Clopidogrel Acyl-Beta-D-Glucuronide [cytosol] + H+ [cytosol] | several | - | - | -
CLtex: Chloride diffusion extracellular to periplasm | Chloride [extracellular space] <-> Chloride [periplasm] | several | - | - | -
r2137pp: Major Facilitator(MFS) TCDB:2.A.1.14.6, periplasmatic | Chloride [periplasm] <-> Chloride [cytosol] | several | - | - | -
CO2tex: carbon dioxide diffusion extracellular to periplasm | CO2 [extracellular space] <-> CO2 [periplasm] | several | - | - | -
CO2tpp: CO2 Transporter via Diffusion, periplasmatic | CO2 [periplasm] <-> CO2 [cytosol] | several | - | - | -
COBALT2tex: Co2+ diffusion extracellular to periplasm | Co2+ [extracellular space] <-> Co2+ [periplasm] | several | - | - | -
COBALTt5pp: cobalt transport in/out via permease (no H+), periplasmatic | Co2+ [cytosol] <-> Co2+ [periplasm] | several | - | - | -
CRNtex: L-Carnitine diffusion extracellular to periplasm | L-Carnitine [extracellular space] <-> L-Carnitine [periplasm] | several | - | - | -
CRNt7pp: Carnitine/butyrobetaine antiporter, periplasmatic | L-Carnitine [periplasm] + gamma-butyrobetaine [cytosol] <-> L-Carnitine [cytosol] + gamma-butyrobetaine [periplasm] | several | - | - | -
GBBTNtex: gamma-butyrobetaine diffusion extracellular to periplasm | gamma-butyrobetaine [extracellular space] <-> gamma-butyrobetaine [periplasm] | several | - | - | -
CRVSM1tepp: beta-glucuronidase reaction product export cerivastatin-M1, periplasmatic | cerivastatin-M1 [cytosol] -> cerivastatin-M1 [periplasm] | several | - | - | -
CRVSM1tex: cerivastatin-M1 diffusion extracellular to periplasm | cerivastatin-M1 [extracellular space] <-> cerivastatin-M1 [periplasm] | several | - | - | -
CRVSM23tepp: beta-glucuronidase reaction product export cerivastatin-M23, periplasmatic | cerivastatin-M23 [cytosol] -> cerivastatin-M23 [periplasm] | several | - | - | -
CRVSM23tex: cerivastatin-M23 diffusion extracellular to periplasm | cerivastatin-M23 [extracellular space] <-> cerivastatin-M23 [periplasm] | several | - | - | -
CSNtex: cytosine diffusion extracellular to periplasm | cytosine [extracellular space] <-> cytosine [periplasm] | several | - | - | -
CSNt2pp: cytosine transport in via proton symport, periplasmatic | cytosine [periplasm] + H+ [periplasm] -> cytosine [cytosol] + H+ [cytosol] | several | - | - | -
CTBTtex: crotonobetaine diffusion extracellular to periplasm | crotonobetaine [extracellular space] <-> crotonobetaine [periplasm] | several | - | - | -
CTBTtpp: Crotonobetaine transport, periplasmatic | crotonobetaine [cytosol] -> crotonobetaine [periplasm] | several | - | - | -
CU2tex: Cu2+ diffusion extracellular to periplasm | Cu2+ [extracellular space] <-> Cu2+ [periplasm] | several | - | - | -
Cuabcpp: Copper transport via ABC system, periplasmatic | ATP [cytosol] + Cu2+ [periplasm] + H2O [cytosol] -> ADP [cytosol] + Cu2+ [cytosol] + H+ [cytosol] + phosphate [cytosol] | several | - | - | -
Cut1pp: Copper export via ATPase, periplasmatic | ATP [cytosol] + Cu2+ [cytosol] + H2O [cytosol] -> ADP [cytosol] + Cu2+ [periplasm] + H+ [cytosol] + phosphate [cytosol] | several | - | - | -